Comamonas testosteroni S28 (Dengtongchu/Genome-metabolic-model): Histidine metabolism
Organism: Comamonas testosteroni
17 reactions and 19 genes.
The model file names no subsystems; reactions are grouped by the subsystem or pathway that their identifiers have in BiGG, VMH, KEGG or MetaCyc, so a group may be only a fragment of its pathway.

- ATP + Alpha-D-Ribose 5-phosphate ⇌ AMP + H+ + 5-Phospho-alpha-D-ribose 1-diphosphate in the cytosol. Phosphoribosylpyrophosphate synthetase (EC 2.7.6.1), encoded by NODE_5_length_373865_cov_75_015959_25.
- ATP + 5-Phospho-alpha-D-ribose 1-diphosphate → Diphosphate + 1-(5-Phosphoribosyl)-ATP in the cytosol. ATP phosphoribosyltransferase (EC 2.4.2.17), encoded by NODE_5_length_373865_cov_75_015959_127 or (NODE_5_length_373865_cov_75_015959_127 and NODE_8_length_334676_cov_62_136907_109).
- H2O + 1-(5-Phosphoribosyl)-ATP → H+ + Diphosphate + 1-(5-Phosphoribosyl)-AMP in the cytosol. Phosphoribosyl-ATP pyrophosphatase (EC 3.6.1.31), encoded by NODE_5_length_373865_cov_75_015959_107 or NODE_5_length_373865_cov_75_015959_108.
- H2O + 1-(5-Phosphoribosyl)-AMP → 1-(5-Phosphoribosyl)-5-[(5-phosphoribosylamino)methylideneamino]imidazole-4-carboxamide in the cytosol. Phosphoribosyl-AMP cyclohydrolase (EC 3.5.4.19), encoded by NODE_5_length_373865_cov_75_015959_108 or NODE_7_length_346203_cov_62_913408_88.
- 1-(5-Phosphoribosyl)-5-[(5-phosphoribosylamino)methylideneamino]imidazole-4-carboxamide ⇌ 5-[(5-phospho-1-deoxyribulos-1-ylamino)methylideneamino]-1-(5-phosphoribosyl)imidazole-4-carboxamide in the cytosol. 1-(5-phosphoribosyl)-5-[(5-phosphoribosylamino)methylideneamino)imidazole-4-carboxamide isomerase (EC 5.3.1.16), encoded by NODE_5_length_373865_cov_75_015959_118.
- L-Glutamine + 5-[(5-phospho-1-deoxyribulos-1-ylamino)methylideneamino]-1-(5-phosphoribosyl)imidazole-4-carboxamide → 5-Amino-1-(5-Phospho-D-ribosyl)imidazole-4-carboxamide + D-erythro-1-(Imidazol-4-yl)glycerol 3-phosphate + L-Glutamate + H+ in the cytosol. Imidazole-glycerol-3-phosphate synthase (EC 2.4.2.-, 4.1.3.-), encoded by NODE_5_length_373865_cov_75_015959_109 or NODE_5_length_373865_cov_75_015959_119 or (NODE_5_length_373865_cov_75_015959_109 and NODE_5_length_373865_cov_75_015959_119).
- D-erythro-1-(Imidazol-4-yl)glycerol 3-phosphate → H2O + 3-(Imidazol-4-yl)-2-oxopropyl phosphate in the cytosol. Imidazoleglycerol-phosphate dehydratase (EC 4.2.1.19), encoded by NODE_5_length_373865_cov_75_015959_120.
- L-Glutamate + 3-(Imidazol-4-yl)-2-oxopropyl phosphate → 2-Oxoglutarate + L-Histidinol phosphate in the cytosol. Histidinol-phosphate transaminase (EC 2.6.1.9), encoded by NODE_5_length_373865_cov_75_015959_121.
- H2O + L-Histidinol phosphate → L-Histidinol + Phosphate in the cytosol. Histidinol-phosphatase (EC 3.1.3.15), encoded by NODE_2_length_718763_cov_73_423519_328.
- H2O + L-Histidinol + 2 NAD+ → 3 H+ + L-Histidine + 2 NADH in the cytosol. Histidinol dehydrogenase, cytosol (EC 1.1.1.23), encoded by NODE_5_length_373865_cov_75_015959_126.
- L-Histidine → Ammonium + Urocanate in the cytosol. Histidase r (EC 4.3.1.3), encoded by NODE_3_length_556837_cov_78_686159_95.
- H2O + Urocanate → 4-Imidazolone-5-propanoate in the cytosol. Urocanase (EC 4.2.1.49), encoded by NODE_3_length_556837_cov_78_686159_92.
- 4-Imidazolone-5-propanoate + H2O → N-Formimidoyl-L-glutamate in the cytosol. Imidazolonepropionase (EC 3.5.2.7), encoded by NODE_3_length_556837_cov_78_686159_90.
- N-Formimidoyl-L-glutamate + H2O + H+ → N-Formyl-L-glutamate + Ammonium in the cytosol. N formimino L glutamate inimohydrolase, encoded by NODE_3_length_556837_cov_78_686159_87.
- N-Formyl-L-glutamate + H2O → Formate + L-Glutamate + H+ in the cytosol. N-Formyl-L-glutamate amidohydrolase (EC 3.5.1.68), encoded by NODE_5_length_373865_cov_75_015959_57.
- N-Formyl-L-glutamate + H2O → Formate + L-Glutamate + H+ in the cytosol. N Formyl L glutamate amidohydrolase, encoded by NODE_3_length_556837_cov_78_686159_86.
- H2O + L-Histidinol + 2 NAD+ → 3 H+ + L-Histidine + 2 NADH in the cytosol. Histidinol dehydrogenase (EC 1.1.1.23), encoded by NODE_5_length_373865_cov_75_015959_126.